Achromobacter xylosoxidans GCA_001038045.1 (cristalzucsd/Achromobacter_xylosoxidans): Transport, Inner Membrane (part 2 of 3)
Organism: Achromobacter xylosoxidans
259 reactions and 213 genes.
The model file names no subsystems; reactions are grouped by the subsystem or pathway that their identifiers have in BiGG, VMH, KEGG or MetaCyc, so a group may be only a fragment of its pathway.

92. O-Acetyl-L-serine export via facilitated transport
   O-Acetyl-L-serine [cytoplasm] -> O-Acetyl-L-serine [periplasm]
   Genes: G_KMJ87608__46__1 [KMJ87608.1] or G_KMJ89675__46__1 [KMJ89675.1]
   Rhea 29659, 29660; MetaNetX MNXR95416

93. Sn-glycerol-3-phosphoglycerol transport via ABC system (periplasm)
   ATP [cytoplasm] + H2O [cytoplasm] + Glycerophosphoglycerol [periplasm] -> Glycerophosphoglycerol [cytoplasm] + H+ [cytoplasm] + ADP [cytoplasm] + Phosphate [cytoplasm]
   Genes: G_KMJ87554__46__1 [KMJ87554.1] and G_KMJ87551__46__1 [KMJ87551.1] and G_KMJ87552__46__1 [KMJ87552.1] and G_KMJ87553__46__1 [KMJ87553.1]
   MetaNetX MNXR99885

94. Sn-glycerol-3-phosphoethanolamine transport via ABC system (periplasm)
   ATP [cytoplasm] + H2O [cytoplasm] + Sn-Glycero-3-phospho-1-inositol [periplasm] -> H+ [cytoplasm] + ADP [cytoplasm] + Phosphate [cytoplasm] + Sn-Glycero-3-phospho-1-inositol [cytoplasm]
   Genes: G_KMJ87554__46__1 [KMJ87554.1] and G_KMJ87551__46__1 [KMJ87551.1] and G_KMJ87552__46__1 [KMJ87552.1] and G_KMJ87553__46__1 [KMJ87553.1]
   MetaNetX MNXR99887

95. Sn-glycerol-3-phosphoserine transport via ABC system (periplasm)
   ATP [cytoplasm] + H2O [cytoplasm] + Glycerophosphoserine [periplasm] -> Glycerophosphoserine [cytoplasm] + H+ [cytoplasm] + ADP [cytoplasm] + Phosphate [cytoplasm]
   Genes: G_KMJ87554__46__1 [KMJ87554.1] and G_KMJ87551__46__1 [KMJ87551.1] and G_KMJ87552__46__1 [KMJ87552.1] and G_KMJ87553__46__1 [KMJ87553.1]
   MetaNetX MNXR99892

96. Phosphatidylglycerol transport via ABC system (n-C16:1, periplasm)
   Phosphatidylglycerol (dihexadec-9-enoyl, n-C16:1) [cytoplasm] + ATP [cytoplasm] + H2O [cytoplasm] -> H+ [cytoplasm] + ADP [cytoplasm] + Phosphate [cytoplasm] + Phosphatidylglycerol (dihexadec-9-enoyl, n-C16:1) [periplasm]
   Genes: G_KMJ87466__46__1 [KMJ87466.1]
   MetaNetX MNXR102520

97. Phosphatidylglycerophosphate transport via ABC system (n-C12:0, periplasm)
   ATP [cytoplasm] + H2O [cytoplasm] + Phosphatidylglycerophosphate (didodecanoyl, n-C12:0) [cytoplasm] -> H+ [cytoplasm] + ADP [cytoplasm] + Phosphate [cytoplasm] + Phosphatidylglycerophosphate (didodecanoyl, n-C12:0) [periplasm]
   Genes: G_KMJ87466__46__1 [KMJ87466.1]
   MetaNetX MNXR102550

98. Phosphatidylglycerophosphate transport via ABC system (n-C16:1, periplasm)
   ATP [cytoplasm] + Phosphatidylglycerophosphate (dihexadec-9-enoyl, n-C16:1) [cytoplasm] + H2O [cytoplasm] -> H+ [cytoplasm] + ADP [cytoplasm] + Phosphate [cytoplasm] + Phosphatidylglycerophosphate (dihexadec-9-enoyl, n-C16:1) [periplasm]
   Genes: G_KMJ87466__46__1 [KMJ87466.1]
   MetaNetX MNXR102554

99. Phosphatidylglycerophosphate transport via ABC system (n-C18:1, periplasm)
   ATP [cytoplasm] + H2O [cytoplasm] + Phosphatidylglycerophosphate (dioctadec-11-enoyl, n-C18:1) [cytoplasm] -> H+ [cytoplasm] + ADP [cytoplasm] + Phosphate [cytoplasm] + Phosphatidylglycerophosphate (dioctadec-11-enoyl, n-C18:1) [periplasm]
   Genes: G_KMJ87466__46__1 [KMJ87466.1]
   MetaNetX MNXR102558

100. Phosphatidate transport via ABC system (n-C12:0, periplasm)
   ATP [cytoplasm] + H2O [cytoplasm] + 1,2-didodecanoyl-sn-glycerol 3-phosphate [cytoplasm] -> H+ [cytoplasm] + ADP [cytoplasm] + Phosphate [cytoplasm] + 1,2-didodecanoyl-sn-glycerol 3-phosphate [periplasm]
   Genes: G_KMJ87466__46__1 [KMJ87466.1]
   MetaNetX MNXR102304

101. Phosphatidate transport via ABC system (n-C16:0, periplasm)
   1,2-dihexadecanoyl-sn-glycerol 3-phosphate [cytoplasm] + ATP [cytoplasm] + H2O [cytoplasm] -> H+ [cytoplasm] + ADP [cytoplasm] + Phosphate [cytoplasm] + 1,2-dihexadecanoyl-sn-glycerol 3-phosphate [periplasm]
   Genes: G_KMJ87466__46__1 [KMJ87466.1]
   MetaNetX MNXR102307

102. Hexanoate transport via proton symport, reversible (periplasm)
   H+ [periplasm] + Hexanoate (n-C6:0) [periplasm] <-> H+ [cytoplasm] + Hexanoate (n-C6:0) [cytoplasm]
   Genes: G_KMJ90943__46__1 [KMJ90943.1]
   MetaNetX MNXR100622

103. Sn-glycerol-3-phosphoethanolamine transport via ABC system (periplasm)
   Sn-Glycero-3-phosphoethanolamine [periplasm] + ATP [cytoplasm] + H2O [cytoplasm] -> H+ [cytoplasm] + ADP [cytoplasm] + Phosphate [cytoplasm] + Sn-Glycero-3-phosphoethanolamine [cytoplasm]
   Genes: (G_KMJ89783__46__1 [KMJ89783.1] or G_KMJ87554__46__1 [KMJ87554.1]) and (G_KMJ89784__46__1 [KMJ89784.1] or G_KMJ87551__46__1 [KMJ87551.1]) and G_KMJ87552__46__1 [KMJ87552.1] and G_KMJ87553__46__1 [KMJ87553.1]
   MetaNetX MNXR99883

104. Sn-glycerol-3-phosphocholine transport via ABC system (periplasm)
   ATP [cytoplasm] + Sn-Glycero-3-phosphocholine [periplasm] + H2O [cytoplasm] -> H+ [cytoplasm] + Sn-Glycero-3-phosphocholine [cytoplasm] + ADP [cytoplasm] + Phosphate [cytoplasm]
   Genes: (G_KMJ89783__46__1 [KMJ89783.1] or G_KMJ87554__46__1 [KMJ87554.1]) and (G_KMJ89784__46__1 [KMJ89784.1] or G_KMJ87551__46__1 [KMJ87551.1]) and G_KMJ87552__46__1 [KMJ87552.1] and G_KMJ87553__46__1 [KMJ87553.1]
   MetaNetX MNXR99873

105. Phosphatidate transport via ABC system (n-C18:1, periplasm)
   1,2-dioctadec-11-enoyl-sn-glycerol 3-phosphate [cytoplasm] + ATP [cytoplasm] + H2O [cytoplasm] -> H+ [cytoplasm] + ADP [cytoplasm] + Phosphate [cytoplasm] + 1,2-dioctadec-11-enoyl-sn-glycerol 3-phosphate [periplasm]
   Genes: G_KMJ87466__46__1 [KMJ87466.1]
   MetaNetX MNXR102310

106. Phosphatidylglycerol transport via ABC system (n-C16:0, periplasm)
   ATP [cytoplasm] + Phosphatidylglycerol (dihexadecanoyl, n-C16:0) [cytoplasm] + H2O [cytoplasm] -> H+ [cytoplasm] + ADP [cytoplasm] + Phosphate [cytoplasm] + Phosphatidylglycerol (dihexadecanoyl, n-C16:0) [periplasm]
   Genes: G_KMJ87466__46__1 [KMJ87466.1]
   MetaNetX MNXR102519

107. Fructose transport via PEP:Pyr PTS (f6p generating) (periplasm)
   Phosphoenolpyruvate [cytoplasm] + D-Fructose [periplasm] -> D-Fructose 6-phosphate [cytoplasm] + Pyruvate [cytoplasm]
   Genes: G_KMJ87460__46__1 [KMJ87460.1]
   MetaNetX MNXR99662

108. Phosphatidylglycerophosphate transport via ABC system (n-C14:0, periplasm)
   ATP [cytoplasm] + Phosphatidylglycerophosphate (ditetradecanoyl, n-C14:0) [cytoplasm] + H2O [cytoplasm] -> H+ [cytoplasm] + ADP [cytoplasm] + Phosphate [cytoplasm] + Phosphatidylglycerophosphate (ditetradecanoyl, n-C14:0) [periplasm]
   Genes: G_KMJ87466__46__1 [KMJ87466.1]
   MetaNetX MNXR102551

109. Hydrogen transport diffusion (periplasm)
   Hydrogen [periplasm] <-> Hydrogen [cytoplasm]
   Genes: none (spontaneous)
   MetaNetX MNXR100495

110. D-glucosamine transport via PEP:Pyr PTS (periplasm)
   Phosphoenolpyruvate [cytoplasm] + D-Glucosamine [periplasm] -> D-Glucosamine 6-phosphate [cytoplasm] + Pyruvate [cytoplasm]
   Genes: G_KMJ87460__46__1 [KMJ87460.1]
   MetaNetX MNXR100034

111. KDO(2)-lipid IV A transport via ABC system (periplasm)
   ATP [cytoplasm] + H2O [cytoplasm] + KDO(2)-lipid IV(A) [cytoplasm] -> H+ [cytoplasm] + ADP [cytoplasm] + Phosphate [cytoplasm] + KDO(2)-lipid IV(A) [periplasm]
   Genes: G_KMJ87466__46__1 [KMJ87466.1]
   Rhea 35248, 35249; MetaNetX MNXR100899

112. Phosphatidylethanolamine transport via ABC system (n-C14:1, periplasm)
   ATP [cytoplasm] + Phosphatidylethanolamine (ditetradec-7-enoyl, n-C14:1) [cytoplasm] + H2O [cytoplasm] -> H+ [cytoplasm] + ADP [cytoplasm] + Phosphate [cytoplasm] + Phosphatidylethanolamine (ditetradec-7-enoyl, n-C14:1) [periplasm]
   Genes: G_KMJ87466__46__1 [KMJ87466.1]
   MetaNetX MNXR102443

113. Phosphatidylethanolamine transport via ABC system (n-C16:0, periplasm)
   ATP [cytoplasm] + Phosphatidylethanolamine (dihexadecanoyl, n-C16:0) [cytoplasm] + H2O [cytoplasm] -> H+ [cytoplasm] + ADP [cytoplasm] + Phosphate [cytoplasm] + Phosphatidylethanolamine (dihexadecanoyl, n-C16:0) [periplasm]
   Genes: G_KMJ87466__46__1 [KMJ87466.1]
   MetaNetX MNXR102444

114. Phosphatidylethanolamine transport via ABC system (n-C16:1, periplasm)
   ATP [cytoplasm] + H2O [cytoplasm] + Phosphatidylethanolamine (dihexadec-9enoyl, n-C16:1) [cytoplasm] -> H+ [cytoplasm] + ADP [cytoplasm] + Phosphate [cytoplasm] + Phosphatidylethanolamine (dihexadec-9enoyl, n-C16:1) [periplasm]
   Genes: G_KMJ87466__46__1 [KMJ87466.1]
   MetaNetX MNXR102445

115. Phosphatidylglycerol transport via ABC system (n-C14:0, periplasm)
   ATP [cytoplasm] + H2O [cytoplasm] + Phosphatidylglycerol (ditetradecanoyl, n-C14:0) [cytoplasm] -> H+ [cytoplasm] + ADP [cytoplasm] + Phosphate [cytoplasm] + Phosphatidylglycerol (ditetradecanoyl, n-C14:0) [periplasm]
   Genes: G_KMJ87466__46__1 [KMJ87466.1]
   MetaNetX MNXR102517

116. Phosphatidylglycerol transport via ABC system (n-C14:1, periplasm)
   ATP [cytoplasm] + H2O [cytoplasm] + Phosphatidylglycerol (ditetradec-7-enoyl, n-C14:1) [cytoplasm] -> H+ [cytoplasm] + Phosphatidylglycerol (ditetradec-7-enoyl, n-C14:1) [periplasm] + ADP [cytoplasm] + Phosphate [cytoplasm]
   Genes: G_KMJ87466__46__1 [KMJ87466.1]
   MetaNetX MNXR102518

117. Phosphatidylglycerol transport via ABC system (n-C18:0, periplasm)
   ATP [cytoplasm] + Phosphatidylglycerol (dioctadecanoyl, n-C18:0) [cytoplasm] + H2O [cytoplasm] -> H+ [cytoplasm] + ADP [cytoplasm] + Phosphate [cytoplasm] + Phosphatidylglycerol (dioctadecanoyl, n-C18:0) [periplasm]
   Genes: G_KMJ87466__46__1 [KMJ87466.1]
   MetaNetX MNXR102521

118. Phosphatidylglycerol transport via ABC system (n-C18:1, periplasm)
   ATP [cytoplasm] + H2O [cytoplasm] + Phosphatidylglycerol (dioctadec-11-enoyl, n-C18:1) [cytoplasm] -> H+ [cytoplasm] + ADP [cytoplasm] + Phosphate [cytoplasm] + Phosphatidylglycerol (dioctadec-11-enoyl, n-C18:1) [periplasm]
   Genes: G_KMJ87466__46__1 [KMJ87466.1]
   MetaNetX MNXR102524

119. Phosphatidylglycerophosphate transport via ABC system (n-C14:1, periplasm)
   Phosphatidylglycerophosphate (ditetradec-7-enoyl, n-C14:1) [cytoplasm] + ATP [cytoplasm] + H2O [cytoplasm] -> H+ [cytoplasm] + ADP [cytoplasm] + Phosphate [cytoplasm] + Phosphatidylglycerophosphate (ditetradec-7-enoyl, n-C14:1) [periplasm]
   Genes: G_KMJ87466__46__1 [KMJ87466.1]
   MetaNetX MNXR102552

120. Phosphatidylglycerophosphate transport via ABC system (n-C16:0, periplasm)
   ATP [cytoplasm] + Phosphatidylglycerophosphate (dihexadecanoyl, n-C16:0) [cytoplasm] + H2O [cytoplasm] -> H+ [cytoplasm] + Phosphatidylglycerophosphate (dihexadecanoyl, n-C16:0) [periplasm] + ADP [cytoplasm] + Phosphate [cytoplasm]
   Genes: G_KMJ87466__46__1 [KMJ87466.1]
   MetaNetX MNXR102553

121. Phosphatidylglycerophosphate transport via ABC system (n-C18:0, periplasm)
   ATP [cytoplasm] + H2O [cytoplasm] + Phosphatidylglycerophosphate (dioctadecanoyl, n-C18:0) [cytoplasm] -> H+ [cytoplasm] + ADP [cytoplasm] + Phosphate [cytoplasm] + Phosphatidylglycerophosphate (dioctadecanoyl, n-C18:0) [periplasm]
   Genes: G_KMJ90678__46__1 [KMJ90678.1]
   MetaNetX MNXR102555

122. Phosphatidate transport via ABC system (n-C14:0, periplasm)
   1,2-ditetradecanoyl-sn-glycerol 3-phosphate [cytoplasm] + ATP [cytoplasm] + H2O [cytoplasm] -> H+ [cytoplasm] + ADP [cytoplasm] + Phosphate [cytoplasm] + 1,2-ditetradecanoyl-sn-glycerol 3-phosphate [periplasm]
   Genes: G_KMJ87466__46__1 [KMJ87466.1]
   MetaNetX MNXR102305

123. Phosphatidylglycerol transport via ABC system (n-C12:0, periplasm)
   Phosphatidylglycerol (didodecanoyl, n-C12:0) [cytoplasm] + ATP [cytoplasm] + H2O [cytoplasm] -> H+ [cytoplasm] + ADP [cytoplasm] + Phosphate [cytoplasm] + Phosphatidylglycerol (didodecanoyl, n-C12:0) [periplasm]
   Genes: G_KMJ87466__46__1 [KMJ87466.1]
   MetaNetX MNXR102516

124. Phosphatidylethanolamine transport via ABC system (n-C14:0, periplasm)
   ATP [cytoplasm] + H2O [cytoplasm] + Phosphatidylethanolamine (ditetradecanoyl, n-C14:0) [cytoplasm] -> H+ [cytoplasm] + Phosphatidylethanolamine (ditetradecanoyl, n-C14:0) [periplasm] + ADP [cytoplasm] + Phosphate [cytoplasm]
   Genes: G_KMJ87466__46__1 [KMJ87466.1]
   MetaNetX MNXR102442

125. Phosphatidate transport via ABC system (n-C14:1, periplasm)
   1,2-ditetradec-7-enoyl-sn-glycerol 3-phosphate [cytoplasm] + ATP [cytoplasm] + H2O [cytoplasm] -> H+ [cytoplasm] + ADP [cytoplasm] + Phosphate [cytoplasm] + 1,2-ditetradec-7-enoyl-sn-glycerol 3-phosphate [periplasm]
   Genes: G_KMJ87466__46__1 [KMJ87466.1]
   MetaNetX MNXR102306

126. Phosphatidate transport via ABC system (n-C16:1, periplasm)
   ATP [cytoplasm] + 1,2-dihexadec-9-enoyl-sn-glycerol 3-phosphate [cytoplasm] + H2O [cytoplasm] -> H+ [cytoplasm] + ADP [cytoplasm] + Phosphate [cytoplasm] + 1,2-dihexadec-9-enoyl-sn-glycerol 3-phosphate [periplasm]
   Genes: G_KMJ87466__46__1 [KMJ87466.1]
   MetaNetX MNXR102308

127. Phosphatidate transport via ABC system (n-C18:0, periplasm)
   ATP [cytoplasm] + H2O [cytoplasm] + 1,2-dioctadecanoyl-sn-glycerol 3-phosphate [cytoplasm] -> H+ [cytoplasm] + ADP [cytoplasm] + Phosphate [cytoplasm] + 1,2-dioctadecanoyl-sn-glycerol 3-phosphate [periplasm]
   Genes: G_KMJ87466__46__1 [KMJ87466.1]
   MetaNetX MNXR102309

128. Phosphatidylethanolamine transport via ABC system (n-C12:0, periplasm)
   ATP [cytoplasm] + Phosphatidylethanolamine (didodecanoyl, n-C12:0) [cytoplasm] + H2O [cytoplasm] -> H+ [cytoplasm] + Phosphatidylethanolamine (didodecanoyl, n-C12:0) [periplasm] + ADP [cytoplasm] + Phosphate [cytoplasm]
   Genes: G_KMJ87466__46__1 [KMJ87466.1]
   MetaNetX MNXR102441

129. Phosphatidylethanolamine transport via ABC system (n-C18:0, periplasm)
   ATP [cytoplasm] + H2O [cytoplasm] + Phosphatidylethanolamine (dioctadecanoyl, n-C18:0) [cytoplasm] -> H+ [cytoplasm] + ADP [cytoplasm] + Phosphate [cytoplasm] + Phosphatidylethanolamine (dioctadecanoyl, n-C18:0) [periplasm]
   Genes: G_KMJ87466__46__1 [KMJ87466.1]
   MetaNetX MNXR102450

130. Phosphatidylethanolamine transport via ABC system (n-C18:1, periplasm)
   ATP [cytoplasm] + Phosphatidylethanolamine (dioctadec-11-enoyl, n-C18:1) [cytoplasm] + H2O [cytoplasm] -> H+ [cytoplasm] + ADP [cytoplasm] + Phosphate [cytoplasm] + Phosphatidylethanolamine (dioctadec-11-enoyl, n-C18:1) [periplasm]
   Genes: G_KMJ87466__46__1 [KMJ87466.1]
   MetaNetX MNXR102459

131. Thiol:disulfide reductase (DsbG)
   Fused thiol:disulfide interchange protein (reduced) [cytoplasm] + Periplasmic disulfide isomerase/thiol-disulphide oxidase (oxidized) [periplasm] -> Fused thiol:disulfide interchange protein (oxidized) [cytoplasm] + Periplasmic disulfide isomerase/thiol-disulphide oxidase (reduced) [periplasm]
   Genes: G_KMJ90608__46__1 [KMJ90608.1] or G_KMJ88405__46__1 [KMJ88405.1]
   MetaNetX MNXR104765

132. 5-Dehydro-D-gluconate transport via proton symport, reversible (periplasm)
   H+ [periplasm] + 5-Dehydro-D-gluconate [periplasm] <-> H+ [cytoplasm] + 5-Dehydro-D-gluconate [cytoplasm]
   Genes: G_KMJ89815__46__1 [KMJ89815.1]
   Rhea 28820, 28822; MetaNetX MNXR95066

133. L-alanine transport in via sodium symport (periplasm)
   Sodium [periplasm] + L-Alanine [periplasm] -> L-Alanine [cytoplasm] + Sodium [cytoplasm]
   Rhea 29286, 29283; MetaNetX MNXR95692

134. Na+/Propionate symporter (periplasm)
   Sodium [periplasm] + Propionate (n-C3:0) [periplasm] -> Propionate (n-C3:0) [cytoplasm] + Sodium [cytoplasm]
   Genes: G_KMJ91959__46__1 [KMJ91959.1]
   MetaNetX MNXR103093

135. D-Malate transport via proton symport (2 H) (periplasm)
   2 H+ [periplasm] + D-Malate [periplasm] -> 2 H+ [cytoplasm] + D-Malate [cytoplasm]
   Genes: G_KMJ87750__46__1 [KMJ87750.1]
   Rhea 28715, 28716; MetaNetX MNXR101340

136. Fructoselysine transport via proton symport (periplasm)
   H+ [periplasm] + Fructoselysine [periplasm] -> H+ [cytoplasm] + Fructoselysine [cytoplasm]
   Genes: G_KMJ87516__46__1 [KMJ87516.1]
   MetaNetX MNXR99656

137. Psicoselysine transport via proton symport (periplasm)
   H+ [periplasm] + Psicoselysine [periplasm] -> H+ [cytoplasm] + Psicoselysine [cytoplasm]
   Genes: G_KMJ87516__46__1 [KMJ87516.1]
   MetaNetX MNXR103227

138. Methanol reversible transport via diffusion (periplasm)
   Methanol [periplasm] <-> Methanol [cytoplasm]
   Genes: none (spontaneous)
   Rhea 34873, 34872; MetaNetX MNXR101464

139. Ethanol reversible transport via diffusion (periplasm)
   Ethanol [periplasm] <-> Ethanol [cytoplasm]
   Genes: none (spontaneous)
   Rhea 35269, 35267; MetaNetX MNXR97980

140. 2-Deoxy-D-glucose transport via PEP:Pyr PTS (periplasm)
   Phosphoenolpyruvate [cytoplasm] + 2 Deoxy D glucose [periplasm] -> 2 Deoxy D glucose 6 phosphate [cytoplasm] + Pyruvate [cytoplasm]
   Genes: G_KMJ87460__46__1 [KMJ87460.1]

141. Arbutin transport via PEP:Pyr PTS (periplasm)
   Phosphoenolpyruvate [cytoplasm] + Arbutin [periplasm] -> Arbutin 6-phosphate [cytoplasm] + Pyruvate [cytoplasm]
   Genes: G_KMJ87460__46__1 [KMJ87460.1]
   Rhea 34944, 34945; MetaNetX MNXR95932

142. Dimethyl sulfoxide transport via diffusion (periplasm)
   Dimethyl sulfoxide [periplasm] <-> Dimethyl sulfoxide [cytoplasm]
   Genes: none (spontaneous)
   Rhea 29700, 29701; MetaNetX MNXR97533

143. Pyridoxal import
   Pyridoxal [periplasm] -> Pyridoxal [cytoplasm]
   Rhea 28462, 28465; MetaNetX MNXR103370

144. Na+/ 2,3-Dioxo-L-gulonate symport (periplasm)
   Sodium [periplasm] + 2,3-Dioxo-L-gulonate [periplasm] -> 2,3-Dioxo-L-gulonate [cytoplasm] + Sodium [cytoplasm]
   Genes: G_KMJ87436__46__1 [KMJ87436.1] and G_KMJ87435__46__1 [KMJ87435.1]

145. F- efflux transport
   Fluoride [cytoplasm] -> Fluoride [periplasm]
   Genes: G_KMJ87419__46__1 [KMJ87419.1]

146. L-tryptophan transport out (periplasm)
   L-Tryptophan [cytoplasm] -> L-Tryptophan [periplasm]
   Genes: G_KMJ87385__46__1 [KMJ87385.1]

147. L-tyrosine transport out (periplasm)
   L-Tyrosine [cytoplasm] -> L-Tyrosine [periplasm]
   Genes: G_KMJ87385__46__1 [KMJ87385.1]

148. L-phenylalanine transport out (periplasm)
   L-Phenylalanine [cytoplasm] -> L-Phenylalanine [periplasm]
   Genes: G_KMJ87385__46__1 [KMJ87385.1]

149. Quinate transport (periplasm)
   Quinate [periplasm] <-> Quinate [cytoplasm]
   Rhea 35197, 35195; MetaNetX MNXR103397

150. Sn-Glycerol 2-phosphate transport via ABC system (periplasm)
   ATP [cytoplasm] + Glycerol 2-phosphate [periplasm] + H2O [cytoplasm] -> H+ [cytoplasm] + ADP [cytoplasm] + Phosphate [cytoplasm] + Glycerol 2-phosphate [cytoplasm]
   Genes: G_KMJ87554__46__1 [KMJ87554.1] and G_KMJ87551__46__1 [KMJ87551.1] and G_KMJ87552__46__1 [KMJ87552.1] and G_KMJ87553__46__1 [KMJ87553.1]
   Rhea 34761, 34759; MetaNetX MNXR100318

151. Cystine efflux transport
   L Cystine [cytoplasm] -> L Cystine [periplasm]
   Genes: G_KMJ90163__46__1 [KMJ90163.1]

152. 4-hydroxybenzoate transport out via antiporter
   H+ [periplasm] + 4-Hydroxybenzoate [cytoplasm] -> H+ [cytoplasm] + 4-Hydroxybenzoate [periplasm]
   Genes: G_KMJ91486__46__1 [KMJ91486.1]

153. L-isoleucine reversible transport via proton symport (periplasm)
   H+ [periplasm] + L-Isoleucine [periplasm] -> H+ [cytoplasm] + L-Isoleucine [cytoplasm]
   MetaNetX MNXR100822

154. 1-O-methyl-Beta-D-glucuronate transport via proton symport (periplasm)
   H+ [periplasm] + 1-O-methyl-Beta-D-glucuronate [periplasm] -> 1-O-methyl-Beta-D-glucuronate [cytoplasm] + H+ [cytoplasm]

155. Copper transport out via permease (no H+)
   Cu+ [cytoplasm] -> Cu+ [periplasm]
   Genes: G_KMJ89280__46__1 [KMJ89280.1] or G_KMJ88025__46__1 [KMJ88025.1] or G_KMJ89822__46__1 [KMJ89822.1] or G_KMJ88025__46__1 [KMJ88025.1] or G_KMJ92422__46__1 [KMJ92422.1] or G_KMJ92240__46__1 [KMJ92240.1] or G_KMJ92240__46__1 [KMJ92240.1]

156. Uric acid transporter
   H+ [periplasm] + Urate [periplasm] -> H+ [cytoplasm] + Urate [cytoplasm]
   Genes: G_KMJ88074__46__1 [KMJ88074.1] or G_KMJ90860__46__1 [KMJ90860.1]

157. Methylpshophonic acid abc transporter
   Methylphosphonic acid [periplasm] + ATP [cytoplasm] + H2O [cytoplasm] -> H+ [cytoplasm] + Methylphosphonic acid [cytoplasm] + ADP [cytoplasm] + Phosphate [cytoplasm]
   Genes: G_KMJ88161__46__1 [KMJ88161.1] and G_KMJ88163__46__1 [KMJ88163.1] and (G_KMJ88162__46__1 [KMJ88162.1] or G_KMJ88162__46__1 [KMJ88162.1])

158. L-valine reversible transport via proton symport (periplasm)
   L-Valine [periplasm] + H+ [periplasm] -> H+ [cytoplasm] + L-Valine [cytoplasm]
   MetaNetX MNXR105188

159. (S)-Propane-1,2-diol facilitated transport (periplasm)
   (S)-Propane-1,2-diol [periplasm] <-> (S)-Propane-1,2-diol [cytoplasm]
   MetaNetX MNXR94684

160. Fumarate transport via proton symport (3 H) (periplasm)
   Fumarate [periplasm] + 3 H+ [periplasm] -> 3 H+ [cytoplasm] + Fumarate [cytoplasm]
   MetaNetX MNXR99712

161. 2-Acyl-sn-glycero-3-phosphatidate (n-C14:1) transporter via facilitated diffusion (periplasm)
   2-tetradec-7-enoyl-sn-glycerol 3-phosphate [periplasm] -> 2-tetradec-7-enoyl-sn-glycerol 3-phosphate [cytoplasm]
   Genes: G_KMJ90081__46__1 [KMJ90081.1]
   MetaNetX MNXR94745

162. 2-Acyl-sn-glycero-3-phosphatidate (n-C18:0) transporter via facilitated diffusion (periplasm)
   2-octadecanoyl-sn-glycerol 3-phosphate [periplasm] -> 2-octadecanoyl-sn-glycerol 3-phosphate [cytoplasm]
   Genes: G_KMJ90081__46__1 [KMJ90081.1]
   MetaNetX MNXR94748

163. 2-Acyl-sn-glycero-3-phosphatidate (n-C16:0) transporter via facilitated diffusion (periplasm)
   2-hexadecanoyl-sn-glycerol 3-phosphate [periplasm] -> 2-hexadecanoyl-sn-glycerol 3-phosphate [cytoplasm]
   Genes: G_KMJ90081__46__1 [KMJ90081.1]
   MetaNetX MNXR94746

164. 2-Acyl-sn-glycero-3-phosphatidate (n-C14:0) transporter via facilitated diffusion (periplasm)
   2-tetradecanoyl-sn-glycerol 3-phosphate [periplasm] -> 2-tetradecanoyl-sn-glycerol 3-phosphate [cytoplasm]
   Genes: G_KMJ90081__46__1 [KMJ90081.1]
   MetaNetX MNXR94744

165. 2-Acyl-sn-glycero-3-phosphoethanolamine (n-C18:1) transporter via facilitated diffusion (periplasm)
   2-Acyl-sn-glycero-3-phosphoethanolamine (n-C18:1) [periplasm] -> 2-Acyl-sn-glycero-3-phosphoethanolamine (n-C18:1) [cytoplasm]
   Genes: G_KMJ90081__46__1 [KMJ90081.1]
   MetaNetX MNXR94756

166. 2-Acyl-sn-glycero-3-phosphoglycerol (n-C12:0) transporter via facilitated diffusion (periplasm)
   2-Acyl-sn-glycero-3-phosphoglycerol (n-C12:0) [periplasm] -> 2-Acyl-sn-glycero-3-phosphoglycerol (n-C12:0) [cytoplasm]
   Genes: G_KMJ90081__46__1 [KMJ90081.1]
   MetaNetX MNXR94764

167. 2-Acyl-sn-glycero-3-phosphatidate (n-C18:1) transporter via facilitated diffusion (periplasm)
   2-octadec-11-enoyl-sn-glycerol 3-phosphate [periplasm] -> 2-octadec-11-enoyl-sn-glycerol 3-phosphate [cytoplasm]
   Genes: G_KMJ90081__46__1 [KMJ90081.1]
   MetaNetX MNXR94749

168. 2-Acyl-sn-glycero-3-phosphatidate (n-C16:1) transporter via facilitated diffusion (periplasm)
   2-hexadec-9-enoyl-sn-glycerol 3-phosphate [periplasm] -> 2-hexadec-9-enoyl-sn-glycerol 3-phosphate [cytoplasm]
   Genes: G_KMJ90081__46__1 [KMJ90081.1]
   MetaNetX MNXR94747

169. 2-Acyl-sn-glycero-3-phosphoethanolamine (n-C16:1) transporter via facilitated diffusion (periplasm)
   2-Acyl-sn-glycero-3-phosphoethanolamine (n-C16:1) [periplasm] -> 2-Acyl-sn-glycero-3-phosphoethanolamine (n-C16:1) [cytoplasm]
   Genes: G_KMJ90081__46__1 [KMJ90081.1]
   MetaNetX MNXR94754

170. 2-Acyl-sn-glycero-3-phosphoethanolamine (n-C14:1) transporter via facilitated diffusion (periplasm)
   2-Acyl-sn-glycero-3-phosphoethanolamine (n-C14:1) [periplasm] -> 2-Acyl-sn-glycero-3-phosphoethanolamine (n-C14:1) [cytoplasm]
   Genes: G_KMJ90081__46__1 [KMJ90081.1]
   MetaNetX MNXR94752

171. 2-Acyl-sn-glycero-3-phosphoethanolamine (n-C18:0) transporter via facilitated diffusion (periplasm)
   2-Acyl-sn-glycero-3-phosphoethanolamine (n-C18:0) [periplasm] -> 2-Acyl-sn-glycero-3-phosphoethanolamine (n-C18:0) [cytoplasm]
   Genes: G_KMJ90081__46__1 [KMJ90081.1]
   MetaNetX MNXR94755

172. 2-Acyl-sn-glycero-3-phosphoethanolamine (n-C16:0) transporter via facilitated diffusion (periplasm)
   2-Acyl-sn-glycero-3-phosphoethanolamine (n-C16:0) [periplasm] -> 2-Acyl-sn-glycero-3-phosphoethanolamine (n-C16:0) [cytoplasm]
   Genes: G_KMJ90081__46__1 [KMJ90081.1]
   MetaNetX MNXR94753

173. 2-Acyl-sn-glycero-3-phosphoethanolamine (n-C14:0) transporter via facilitated diffusion (periplasm)
   2-Acyl-sn-glycero-3-phosphoethanolamine (n-C14:0) [periplasm] -> 2-Acyl-sn-glycero-3-phosphoethanolamine (n-C14:0) [cytoplasm]
   Genes: G_KMJ90081__46__1 [KMJ90081.1]
   MetaNetX MNXR94751

174. 2-Acyl-sn-glycero-3-phosphoglycerol (n-C16:0) transporter via facilitated diffusion (periplasm)
   2-Acyl-sn-glycero-3-phosphoglycerol (n-C16:0) [periplasm] -> 2-Acyl-sn-glycero-3-phosphoglycerol (n-C16:0) [cytoplasm]
   Genes: G_KMJ90081__46__1 [KMJ90081.1]
   MetaNetX MNXR94767

175. 2-Acyl-sn-glycero-3-phosphoglycerol (n-C14:0) transporter via facilitated diffusion (periplasm)
   2-Acyl-sn-glycero-3-phosphoglycerol (n-C14:0) [periplasm] -> 2-Acyl-sn-glycero-3-phosphoglycerol (n-C14:0) [cytoplasm]
   Genes: G_KMJ90081__46__1 [KMJ90081.1]
   MetaNetX MNXR94765

176. 2-Acyl-sn-glycero-3-phosphoglycerol (n-C18:1) transporter via facilitated diffusion (periplasm)
   2-Acyl-sn-glycero-3-phosphoglycerol (n-C18:1) [periplasm] -> 2-Acyl-sn-glycero-3-phosphoglycerol (n-C18:1) [cytoplasm]
   Genes: G_KMJ90081__46__1 [KMJ90081.1]
   MetaNetX MNXR94770

177. 2-Acyl-sn-glycero-3-phosphoglycerol (n-C16:1) transporter via facilitated diffusion (periplasm)
   2-Acyl-sn-glycero-3-phosphoglycerol (n-C16:1) [periplasm] -> 2-Acyl-sn-glycero-3-phosphoglycerol (n-C16:1) [cytoplasm]
   Genes: G_KMJ90081__46__1 [KMJ90081.1]
   MetaNetX MNXR94768

178. 2-Acyl-sn-glycero-3-phosphoglycerol (n-C14:1) transporter via facilitated diffusion (periplasm)
   2-Acyl-sn-glycero-3-phosphoglycerol (n-C14:1) [periplasm] -> 2-Acyl-sn-glycero-3-phosphoglycerol (n-C14:1) [cytoplasm]
   Genes: G_KMJ90081__46__1 [KMJ90081.1]
   MetaNetX MNXR94766

179. 2-Acyl-sn-glycero-3-phosphoglycerol (n-C18:0) transporter via facilitated diffusion (periplasm)
   2-Acyl-sn-glycero-3-phosphoglycerol (n-C18:0) [periplasm] -> 2-Acyl-sn-glycero-3-phosphoglycerol (n-C18:0) [cytoplasm]
   Genes: G_KMJ90081__46__1 [KMJ90081.1]
   MetaNetX MNXR94769

180. 2-Acyl-sn-glycero-3-phosphatidate (n-C12:0) transporter via facilitated diffusion (periplasm)
   2-dodecanoyl-sn-glycerol 3-phosphate [periplasm] -> 2-dodecanoyl-sn-glycerol 3-phosphate [cytoplasm]
   Genes: G_KMJ90081__46__1 [KMJ90081.1]
   MetaNetX MNXR94743